Bacterial secretion system - Klebsiella pneumoniae 32192
KEGG pathway kpne03070
Organism: Klebsiella pneumoniae 32192 (Prokaryotes > Bacteria > Enterobacteria > Klebsiella)
The steps and any description are KEGG's general ones. This genome's genes are matched to them by orthology.
Class: Environmental Information Processing > Membrane transport

## Genes
  KU54_003535: membrane protein [K12340]
  KU54_022065: general secretion pathway protein GspD [K02453]
  KU54_022040: pullulanase [K02465]
  KU54_022060: pullulanase [K02452]
  KU54_022075: type II secretion protein F [K02455]
  KU54_022080: general secretion pathway protein GspG [K02456]
  KU54_022085: pullulanase [K02457]
  KU54_022090: general secretion pathway protein GspI [K02458]
  KU54_022095: general secretion pathway protein GspJ [K02459]
  KU54_022100: pullulanase [K02460]
  KU54_022105: general secretion pathway protein GspL [K02461]
  KU54_022110: general secretion pathway protein GspM [K02462]
  KU54_022070: general secretion pathway protein GspE [K02454; EC 7.4.2.8]
  KU54_022120: prepilin peptidase [K02464; EC 3.4.23.43, 2.1.1.-]
  secD (KU54_020970): preprotein translocase subunit SecD [K03072]
  KU54_020965: preprotein translocase subunit SecF [K03074]
  secE (KU54_025630): preprotein translocase subunit SecE [K03073]
  secG (KU54_002790): preprotein translocase subunit SecG [K03075]
  secY (KU54_002145): preprotein translocase subunit SecY [K03076]
  yajC (KU54_020975): preprotein translocase subunit YajC [K03210]
  KU54_026965: membrane protein insertase [K03217]
  secA (KU54_022390): preprotein translocase subunit SecA [K03070; EC 7.4.2.8]
  KU54_022395: SecA regulator SecM [K13301]
  KU54_001460: cell division protein FtsY [K03110]
  KU54_000805: preprotein translocase subunit SecB [K03071]
  KU54_006355: signal recognition particle [K03106; EC 3.6.5.4]
  KU54_026125: preprotein translocase subunit TatA [K03116]
  KU54_026130: preprotein translocase [K03117]
  KU54_026135: twin-arginine protein translocation system subunit TatC [K03118]
  tatE (KU54_018975): preprotein translocase subunit SecE [K03425]
  KU54_014655: type IV secretion protein Rhs [K11904]
  KU54_023735: Hcp1 family type VI secretion system effector [K11903]
  KU54_005625: Hcp family T6SS protein CtsH1 [K11903]
  KU54_014665: Hcp family T6SS protein CtsH1 [K11903]
  KU54_013355: Hcp1 family type VI secretion system effector [K11903]
  KU54_010120: type VI secretion protein [K11906]
  KU54_014580: type VI secretion protein [K11906]
  KU54_010105: type VI secretion protein VasK [K11891]
  KU54_014605: type VI secretion protein VasK [K11891]
  KU54_009985: type VI secretion system protein ImpK [K11892]
  KU54_014675: membrane protein [K11892]
  KU54_014660: ATPase [K11907]
